One subsystem of 1196174.3 (emmamglass/PATHGENN), a genome-scale metabolic model of Listeria monocytogenes serotype 4b str. 02-6679: 4 reactions and 7 genes.
The model file names no subsystems; reactions are grouped by the subsystem or pathway that their identifiers have in BiGG, VMH, KEGG or MetaCyc, so a group may be only a fragment of its pathway.
The model names genes by KEGG entries, such as amic:Ami3637_09295. These are probably homologs, not this organism's own genes.

1. ethylnitronate:oxygen 2-oxidoreductase (nitrite-forming), EC 1.13.12.16
   Ethylnitronate + O2 + H+ + FMNH2 <=> Nitrite + H2O + FMN + Acetaldehyde  (cytosol)
   Genes: amic:Ami3637_09295

2. ammonium-hydroxide:NADP+ oxidoreductase, EC 1.7.1.4
   3 NADH + 4 H+ + Nitrite => NH4OH + H2O + 3 NAD  (cytosol)
   Genes: tma:TM0754

3. ATP:carbamate phosphotransferase, EC 2.7.2.2
   Carbamate + ATP <=> ADP + Carbamoylphosphate  (cytosol)
   Genes: lmf:LMOf2365_1864 or haxi:HAALTHF_04080n or lmf:LMOf2365_0048 or lmp:MUO_09420

4. reduced ferredoxin:dinitrogen oxidoreductase (ATP-hydrolysing), EC 1.18.6.1
   N2 + 16 H2O + 16 ATP + 8 Reducedferredoxin <=> H2 + 16 ADP + 16 Phosphate + 2 NH3 + 6 H+ + 8 Oxidizedferredoxin  (cytosol)
   Genes: cad:Curi_c03680

Subsystem: Nitrogen metabolism